Synthesis and degradation of ketone bodies in Sinorhizobium meliloti 2011
Subsystem of Path2Models BMID000000142806, a genome-scale metabolic model of Sinorhizobium meliloti 2011. It holds 3 reactions and 7 genes.
The model assigns no subsystems; reactions are grouped by the KEGG pathway of their KEGG reaction, so a group may be only a fragment of its pathway. Arrows are two-way because the pipeline did not curate directions.

1. Acetyl-CoA:acetyl-CoA C-acetyltransferase, EC 2.3.1.16, 2.3.1.9
   CoA + acetoacetyl-CoA(4-) ⇌ 2 acetyl-CoA(4-)  (intracellular)
   Genes: SM2011_a1450 or SM2011_c00262 or SM2011_c00966 or SM2011_c02228 or SM2011_c03879
   KEGG R00238

2. (S)-3-hydroxy-3-methylglutaryl-CoA acetoacetate-lyase (acetyl-CoA-forming), EC 4.1.3.4
   acetoacetate + acetyl-CoA(4-) ⇌ (3S)-3-hydroxy-3-methylglutaryl-CoA(5-)  (intracellular)
   Genes: SM2011_b21125
   KEGG R01360

3. (R)-3-Hydroxybutanoate:NAD+ oxidoreductase, EC 1.1.1.30
   (R)-3-hydroxybutanoate + NAD(+) ⇌ H(+) + NADH(2-) + acetoacetate  (intracellular)
   Genes: SM2011_b21010
   KEGG R01361